Metabolic pathways - Antarctobacter heliothermus (part 7 of 9)
KEGG pathway aht01100
Organism: Antarctobacter heliothermus (Prokaryotes > Bacteria > Alphaproteobacteria > Antarctobacter)
The steps and any description are KEGG's general ones. This genome's genes are matched to them by orthology.

[Further reactions]
- (3S)-Citramalyl-CoA <=> (S)-2-Methylmalate. Succinyl-CoA + (S)-2-Methylmalate <=> Succinate + (3S)-Citramalyl-CoA (R03154, EC 2.8.3.22). Catalysed by itaconate CoA-transferase: ANTHELSMS3_05143.
- Long-chain acyl-[acyl-carrier protein] <=> 5'-Methylthioadenosine. Acyl-[acyl-carrier protein] + S-Adenosyl-L-methionine <=> Acyl-carrier protein + 5'-Methylthioadenosine + N-Acyl-L-homoserine lactone (R08940, EC 2.3.1.184). Catalysed by acyl homoserine lactone synthase: bjaI (ANTHELSMS3_02147).
- 5'-Methylthioadenosine <=> 5'-S-Methyl-5'-thioinosine. 5'-Methylthioadenosine + H2O <=> 5'-S-Methyl-5'-thioinosine + Ammonia (R09660, EC 3.5.4.31). Catalysed by 5-methylthioadenosine/S-adenosylhomocysteine deaminase: ANTHELSMS3_01332, mtaD (ANTHELSMS3_01725).
- Succinate semialdehyde <=> 2,4-Dihydroxyhept-2-enedioate. Succinate semialdehyde + Pyruvate <=> 2,4-Dihydroxyhept-2-enedioate (R01647, EC 4.1.2.52). Catalysed by 4-hydroxy-2-oxoheptanedioate aldolase: ANTHELSMS3_01097.
- 2-Hydroxy-6-oxoocta-2,4,7-trienoate <=> 3-Vinylcatechol. 3-Vinylcatechol + Oxygen <=> 2-Hydroxy-6-oxoocta-2,4,7-trienoate (R05404, EC 1.13.11.2). Catalysed by catechol 2,3-dioxygenase: catE.
- 2-Methylpropanoyl-CoA <=> 2-Methylprop-2-enoyl-CoA. 2-Methylpropanoyl-CoA + Acceptor <=> 2-Methylprop-2-enoyl-CoA + Reduced acceptor (R02661, EC 1.3.8.7). Catalysed by acyl-CoA dehydrogenase: carC, ANTHELSMS3_02153, ANTHELSMS3_02357, ANTHELSMS3_02692, ANTHELSMS3_03913, ANTHELSMS3_05142.
- 2-Methylprop-2-enoyl-CoA <=> (S)-3-Hydroxyisobutyryl-CoA. 2-Methylprop-2-enoyl-CoA + H2O <=> (S)-3-Hydroxyisobutyryl-CoA (R04224, EC 4.2.1.17). Catalysed by 3-hydroxyacyl-CoA dehydrogenase / enoyl-CoA hydratase / 3-hydroxybutyryl-CoA epimerase: ANTHELSMS3_02639, ANTHELSMS3_02686.
- (S)-3-Hydroxyisobutyrate <=> (S)-Methylmalonate semialdehyde. (S)-3-Hydroxyisobutyrate + NAD+ <=> (S)-Methylmalonate semialdehyde + NADH + H+ (R05066, EC 1.1.1.31). Catalysed by 3-hydroxyisobutyrate dehydrogenase: ANTHELSMS3_01733, ANTHELSMS3_02811, ANTHELSMS3_03836.
- (S)-Methylmalonate semialdehyde <=> Propanoyl-CoA. (S)-Methylmalonate semialdehyde + CoA + NAD+ <=> Propanoyl-CoA + CO2 + NADH + H+ (R00935, EC 1.2.1.27). Catalysed by malonate-semialdehyde dehydrogenase (acetylating) / methylmalonate-semialdehyde dehydrogenase: ANTHELSMS3_02902.
- (S)-Methylmalonate semialdehyde <=> Methylmalonate. (S)-Methylmalonate semialdehyde + NAD+ + H2O <=> Methylmalonate + NADH + H+ (R03869, EC 1.2.1.3). Catalysed by aldehyde dehydrogenase (NAD+): ANTHELSMS3_00180, ANTHELSMS3_02054, ANTHELSMS3_04585.
- D-Phenylalanine <=> Phenylpyruvate. D-Phenylalanine + H2O + Quinone <=> Phenylpyruvate + Ammonia + Hydroquinone (R01374, EC 1.4.5.1). Catalysed by D-amino-acid dehydrogenase: dadA1 (ANTHELSMS3_02470).
- Phenylpyruvate <=> 2-Hydroxyphenylacetate. Phenylpyruvate + Oxygen <=> 2-Hydroxyphenylacetate + CO2 (R01372, EC 1.13.11.27). Catalysed by 4-hydroxyphenylpyruvate dioxygenase: ANTHELSMS3_04049.
- D-Phenylalanine <=> Phenylpyruvate. D-Phenylalanine + 2-Oxoglutarate <=> Phenylpyruvate + D-Glutamate (R01582, EC 2.6.1.21). Catalysed by D-alanine transaminase: dat.
- 2-Phenylacetamide <=> Phenylacetic acid. 2-Phenylacetamide + H2O <=> Phenylacetic acid + Ammonia (R02540, EC 3.5.1.4). Catalysed by amidase: ANTHELSMS3_00409, ANTHELSMS3_01542, ANTHELSMS3_04650.
- Benzene-1,2,4-triol <=> 2-Maleylacetate. Benzene-1,2,4-triol + Oxygen <=> 2-Maleylacetate (R03891, EC 1.13.11.37). Catalysed by hydroxyquinol 1,2-dioxygenase: chqB (ANTHELSMS3_00943).
- Benzene-1,2,4-triol <=> 3-Hydroxy-cis,cis-muconate. Benzene-1,2,4-triol + Oxygen <=> 3-Hydroxy-cis,cis-muconate (R04061, EC 1.13.11.37). Catalysed by hydroxyquinol 1,2-dioxygenase: chqB.
- 2,5-Dihydroxybenzoate <=> Maleylpyruvate. 2,5-Dihydroxybenzoate + Oxygen <=> Maleylpyruvate (R02656, EC 1.13.11.4). Catalysed by gentisate 1,2-dioxygenase: ANTHELSMS3_02407, ANTHELSMS3_04578.
- Maleylpyruvate <=> 3-Fumarylpyruvate (R03868, EC 5.2.1.4). Catalysed by maleylpyruvate isomerase: ANTHELSMS3_02408.
- 3-Fumarylpyruvate <=> Fumarate + Pyruvate. 3-Fumarylpyruvate + H2O <=> Fumarate + Pyruvate (R01085, EC 3.7.1.20). Catalysed by fumarylpyruvate hydrolase: ANTHELSMS3_03835, ANTHELSMS3_04137.
- L-Phenylalanine <=> 2-Phenylacetamide. L-Phenylalanine + Oxygen <=> 2-Phenylacetamide + CO2 (R00698, EC 1.11.1.21). Catalysed by catalase-peroxidase: ANTHELSMS3_02427, ANTHELSMS3_04140.
- L-Phenylalanine <=> Phenethylamine. L-Phenylalanine <=> Phenethylamine + CO2 (R00699, EC 4.1.1.28). Catalysed by aromatic-L-amino-acid/L-tryptophan decarboxylase: ANTHELSMS3_01295, ANTHELSMS3_04336.
- Mandelonitrile <=> Prunasin. Prunasin + H2O <=> Mandelonitrile + D-Glucose (R02558, EC 3.2.1.21). Catalysed by beta-glucosidase: bglA (ANTHELSMS3_02878).
- Prunasin <=> Amygdalin. Prunasin + D-Glucose <=> Amygdalin + H2O (R02985, EC 3.2.1.21). Catalysed by beta-glucosidase: bglA.
- Quercetin <=> Isoquercitrin. Isoquercitrin + H2O <=> Quercetin + beta-D-Glucose (R13065, EC 3.2.1.21). Catalysed by beta-glucosidase: bglA.
- Ferulate <=> Feruloyl-CoA. Ferulate + CoA + ATP <=> Feruloyl-CoA + Products of ATP breakdown (R05744, EC 6.2.1.34). Catalysed by trans-feruloyl-CoA synthase: ANTHELSMS3_02512.
- 4-Coumaryl alcohol <=> p-Hydroxyphenyl lignin (R04007, EC 1.11.1.21). Catalysed by catalase-peroxidase: ANTHELSMS3_02427, ANTHELSMS3_04140.
- Coniferyl alcohol <=> Guaiacyl lignin (R02596, EC 1.11.1.21). Catalysed by catalase-peroxidase: ANTHELSMS3_02427, ANTHELSMS3_04140.
- Sinapyl alcohol <=> Syringyl lignin (R03919, EC 1.11.1.21). Catalysed by catalase-peroxidase: ANTHELSMS3_02427, ANTHELSMS3_04140.
- Itaconate <=> Itaconyl-CoA. ATP + Itaconate + CoA <=> ADP + Orthophosphate + Itaconyl-CoA (R02404, EC 6.2.1.5). Catalysed by succinyl-CoA synthetase alpha subunit: sucD; succinyl-CoA synthetase beta subunit: sucC.
- Itaconate <=> Itaconyl-CoA. Succinyl-CoA + Itaconate <=> Succinate + Itaconyl-CoA (R02407, EC 2.8.3.-). Catalysed by itaconate CoA-transferase: ANTHELSMS3_05143.
- 2-Deoxy-5-keto-D-gluconic acid 6-phosphate <=> 2-Deoxy-5-keto-D-gluconic acid. 2-Deoxy-5-keto-D-gluconic acid + ATP <=> 2-Deoxy-5-keto-D-gluconic acid 6-phosphate + ADP (R05661, EC 2.7.1.92). Catalysed by 5-dehydro-2-deoxygluconokinase: ANTHELSMS3_00336.
- D-Ribulose 5-phosphate <=> D-Ribulose. ATP + D-Ribulose <=> ADP + D-Ribulose 5-phosphate (R01526, EC 2.7.1.16). Catalysed by L-ribulokinase: ANTHELSMS3_04792.
- GTP <=> GMP. GTP + H2O <=> GMP + Diphosphate (R00426, EC 3.6.1.9). Catalysed by nucleoside triphosphate diphosphatase: mazG.
- GTP <=> Guanosine 3'-diphosphate 5'-triphosphate. ATP + GTP <=> AMP + Guanosine 3'-diphosphate 5'-triphosphate (R00429, EC 2.7.6.5). Catalysed by GTP diphosphokinase / guanosine-3',5'-bis(diphosphate) 3'-diphosphatase: rsh (ANTHELSMS3_00144).
- Guanosine 3'-diphosphate 5'-triphosphate <=> Guanosine 3',5'-bis(diphosphate). Guanosine 3'-diphosphate 5'-triphosphate + H2O <=> Guanosine 3',5'-bis(diphosphate) + Orthophosphate (R03409, EC 3.6.1.11, 3.6.1.40). Catalysed by exopolyphosphatase / guanosine-5'-triphosphate,3'-diphosphate pyrophosphatase: ANTHELSMS3_03196, ANTHELSMS3_04015.
- Guanosine 3',5'-bis(diphosphate) <=> GDP. Guanosine 3',5'-bis(diphosphate) + H2O <=> GDP + Diphosphate (R00336, EC 3.1.7.2). Catalysed by GTP diphosphokinase / guanosine-3',5'-bis(diphosphate) 3'-diphosphatase: rsh.
- GDP <=> GTP. GTP + Pyruvate <=> GDP + Phosphoenolpyruvate (R00430, EC 2.7.1.40). Catalysed by pyruvate kinase: ttuE.
- Guanine <=> GMP. GMP + Diphosphate <=> Guanine + 5-Phospho-alpha-D-ribose 1-diphosphate (R01229, EC 2.4.2.22, 2.4.2.8). Catalysed by hypoxanthine phosphoribosyltransferase: hpt (ANTHELSMS3_02790); xanthine phosphoribosyltransferase: gpt (ANTHELSMS3_03355).
- Xanthine <=> Xanthosine 5'-phosphate. Xanthosine 5'-phosphate + Diphosphate <=> Xanthine + 5-Phospho-alpha-D-ribose 1-diphosphate (R02142, EC 2.4.2.22, 2.4.2.8). Catalysed by hypoxanthine phosphoribosyltransferase: hpt; xanthine phosphoribosyltransferase: gpt.
- Xanthosine 5'-phosphate <=> Xanthosine. Xanthosine 5'-phosphate + H2O <=> Xanthosine + Orthophosphate (R02719, EC 3.1.3.5). Catalysed by 5'/3'-nucleotidase: surE; 5'-nucleotidase / UDP-sugar diphosphatase: ANTHELSMS3_00419.
- Xanthosine <=> Xanthine. Xanthosine + Orthophosphate <=> Xanthine + alpha-D-Ribose 1-phosphate (R02297, EC 2.4.2.1). Catalysed by purine-nucleoside phosphorylase: deoD.
- dGTP <=> dGMP. dGTP + H2O <=> dGMP + Diphosphate (R01855, EC 3.6.1.-). Catalysed by XTP/dITP diphosphohydrolase: ANTHELSMS3_01024.
- dGTP <=> Deoxyguanosine. dGTP + H2O <=> Deoxyguanosine + Triphosphate (R01856, EC 3.1.5.1). Catalysed by dGTPase: dgt (ANTHELSMS3_03591).
- Deoxyguanosine <=> dGMP. dGMP + H2O <=> Deoxyguanosine + Orthophosphate (R01968, EC 3.1.3.5, 3.1.3.89). Catalysed by 5'/3'-nucleotidase: surE; 5'-nucleotidase: ANTHELSMS3_00966; 5'-nucleotidase / UDP-sugar diphosphatase: ANTHELSMS3_00419.
- Deoxyguanosine <=> Guanine. Deoxyguanosine + Orthophosphate <=> Guanine + 2-Deoxy-D-ribose 1-phosphate (R01969, EC 2.4.2.1). Catalysed by purine-nucleoside phosphorylase: deoD.
- Dihydrofolate <=> Folate. Dihydrofolate + NAD+ <=> Folate + NADH + H+ (R02235, EC 1.5.1.3). Catalysed by dihydrofolate reductase: folA.
- Folate <=> Tetrahydrofolate. Tetrahydrofolate + 2 NAD+ <=> Folate + 2 NADH + 2 H+ (R00937, EC 1.5.1.3). Catalysed by dihydrofolate reductase: folA.
- Folinic acid <=> 5,10-Methenyltetrahydrofolate. ATP + Folinic acid + H+ <=> ADP + Orthophosphate + 5,10-Methenyltetrahydrofolate (R02301, EC 6.3.3.2). Catalysed by 5-formyltetrahydrofolate cyclo-ligase: ygfA (ANTHELSMS3_04288).
- Tetrahydrofolate <=> 10-Formyltetrahydrofolate. L-Methionyl-tRNA + 10-Formyltetrahydrofolate <=> Tetrahydrofolate + N-Formylmethionyl-tRNA (R03940, EC 2.1.2.9). Catalysed by methionyl-tRNA formyltransferase: ANTHELSMS3_00132.
- Tetrahydrofolate <=> 5,10-Methenyltetrahydrofolate. 5'-Phosphoribosylglycinamide + 5,10-Methenyltetrahydrofolate + H2O <=> 5'-Phosphoribosyl-N-formylglycinamide + Tetrahydrofolate (R04326, EC 2.1.2.2). Catalysed by phosphoribosylglycinamide formyltransferase 1: ANTHELSMS3_03347.
- Folate <=> Tetrahydrofolate. Tetrahydrofolate + 2 NADP+ <=> Folate + 2 NADPH + 2 H+ (R00940, EC 1.5.1.3). Catalysed by dihydrofolate reductase: folA.
- Dihydrofolate <=> Folate. Dihydrofolate + NADP+ <=> Folate + NADPH + H+ (R02236, EC 1.5.1.3). Catalysed by dihydrofolate reductase: folA.
- L-Methionine <=> Methanethiol. O-Acetyl-L-homoserine + Methanethiol <=> L-Methionine + Acetate (R00651, EC 2.5.1.49). Catalysed by O-acetylhomoserine (thiol)-lyase: mgl (ANTHELSMS3_04046).
- Thiosulfate <=> Sulfite. Thiosulfate + Cyanide ion <=> Sulfite + Thiocyanate (R01931, EC 2.8.1.1). Catalysed by thiosulfate/3-mercaptopyruvate sulfurtransferase: sseA.
- AMP <=> Adenine. AMP + H2O <=> Adenine + D-Ribose 5-phosphate (R00182, EC 3.2.2.4). Catalysed by AMP nucleosidase: amn (ANTHELSMS3_02101).
- Adenosine <=> Adenine. Adenosine + Orthophosphate <=> Adenine + alpha-D-Ribose 1-phosphate (R01561, EC 2.4.2.1). Catalysed by purine-nucleoside phosphorylase: deoD; purine-nucleoside/S-methyl-5'-thioadenosine phosphorylase / adenosine deaminase: yfiH.
- AMP <=> Adenine. AMP + Diphosphate <=> Adenine + 5-Phospho-alpha-D-ribose 1-diphosphate (R00190, EC 2.4.2.7). Catalysed by adenine phosphoribosyltransferase: apt (ANTHELSMS3_04402).
- ATP <=> AMP. ATP + H2O <=> AMP + Diphosphate (R00087, EC 3.6.1.9). Catalysed by nucleoside triphosphate diphosphatase: mazG.
- dATP <=> dADP. dATP + Pyruvate <=> dADP + Phosphoenolpyruvate (R01138, EC 2.7.1.40). Catalysed by pyruvate kinase: ttuE.
- dADP <=> dAMP. ATP + dAMP <=> ADP + dADP (R01547, EC 2.7.4.3). Catalysed by adenylate kinase: ANTHELSMS3_00633, ANTHELSMS3_02521.
- dAMP <=> Deoxyadenosine. dAMP + H2O <=> Deoxyadenosine + Orthophosphate (R02088, EC 3.1.3.5, 3.1.3.89). Catalysed by 5'/3'-nucleotidase: surE; 5'-nucleotidase: ANTHELSMS3_00966; 5'-nucleotidase / UDP-sugar diphosphatase: ANTHELSMS3_00419.
- Deoxyadenosine <=> Deoxyinosine. Deoxyadenosine + H2O <=> Deoxyinosine + Ammonia (R02556, EC 3.5.4.4). Catalysed by adenosine deaminase: add2.
- Deoxyadenosine <=> Adenine. Deoxyadenosine + Orthophosphate <=> Adenine + 2-Deoxy-D-ribose 1-phosphate (R02557, EC 2.4.2.1). Catalysed by purine-nucleoside phosphorylase: deoD.
- Sulfite <=> Sulfate. Sulfite + Quinone + H2O <=> Sulfate + Hydroquinone (R11487, EC 1.8.5.6). Catalysed by sulfite dehydrogenase (quinone) subunit SoeA: ANTHELSMS3_00853; sulfite dehydrogenase (quinone) subunit SoeB: ANTHELSMS3_00852; sulfite dehydrogenase (quinone) subunit SoeC: ANTHELSMS3_00851.
- Dimethyl sulfone <=> Methanesulfonic acid. Dimethyl sulfone + 2 Reduced FMN + 2 Oxygen <=> Methanesulfonic acid + Formaldehyde + 2 FMN + 2 H2O (R10203, EC 1.14.14.35). Catalysed by dimethylsulfone monooxygenase: ANTHELSMS3_04607.
- L-Methionine <=> L-Methionine S-oxide. L-Methionine + Thioredoxin disulfide + H2O <=> L-Methionine S-oxide + Thioredoxin (R02025, EC 1.8.4.14). Catalysed by L-methionine (R)-S-oxide reductase: msrC (ANTHELSMS3_02044).
- Cob(I)yrinate a,c diamide <=> Adenosyl cobyrinate a,c diamide. Cob(I)yrinate a,c diamide + ATP <=> Adenosyl cobyrinate a,c diamide + Triphosphate (R05220, EC 2.5.1.17). Catalysed by cob(I)alamin adenosyltransferase: ANTHELSMS3_00689; cob(I)alamin adenosyltransferase: cobO.
- 1-(5'-Phosphoribosyl)-5-amino-4-imidazolecarboxamide <=> 5-Amino-4-imidazolecarboxyamide. 1-(5'-Phosphoribosyl)-5-amino-4-imidazolecarboxamide + Diphosphate <=> 5-Amino-4-imidazolecarboxyamide + 5-Phospho-alpha-D-ribose 1-diphosphate (R04378, EC 2.4.2.7). Catalysed by adenine phosphoribosyltransferase: apt.
- Hypoxanthine <=> Adenine. Adenine + H2O <=> Hypoxanthine + Ammonia (R01244, EC 3.5.4.2). Catalysed by adenine deaminase: ade (ANTHELSMS3_00126).
- Hypoxanthine <=> Deoxyinosine. Deoxyinosine + Orthophosphate <=> Hypoxanthine + 2-Deoxy-D-ribose 1-phosphate (R02748, EC 2.4.2.1). Catalysed by purine-nucleoside phosphorylase: deoD.
- IMP <=> Hypoxanthine. IMP + Diphosphate <=> Hypoxanthine + 5-Phospho-alpha-D-ribose 1-diphosphate (R01132, EC 2.4.2.8). Catalysed by hypoxanthine phosphoribosyltransferase: hpt.
- Dimethylallyl diphosphate <=> tRNA containing 6-isopentenyladenosine. Dimethylallyl diphosphate + tRNA adenine <=> Diphosphate + tRNA containing 6-isopentenyladenosine (R01122, EC 2.5.1.75). Catalysed by tRNA dimethylallyltransferase: miaA (ANTHELSMS3_03618).
- alpha-D-Glucose <=> D-Fructose (R00878, EC 5.3.1.5). Catalysed by xylose isomerase: ANTHELSMS3_02649.
- D-Fructose <=> D-Fructose 6-phosphate. ATP + D-Fructose <=> ADP + D-Fructose 6-phosphate (R00760, EC 2.7.1.4). Catalysed by fructokinase: scrK (ANTHELSMS3_01562).
- D-Fructose 1-phosphate <=> Glycerone phosphate. D-Fructose 1-phosphate <=> Glycerone phosphate + D-Glyceraldehyde (R02568, EC 4.1.2.13). Catalysed by fructose-bisphosphate aldolase, class I: fda.
- D-Mannose <=> D-Mannose 6-phosphate. Protein N(pi)-phospho-L-histidine + D-Mannose <=> Protein histidine + D-Mannose 6-phosphate (R02630, EC 2.7.1.191). Catalysed by mannose PTS system EIIA component: manX (ANTHELSMS3_00704).
- alpha-D-Glucose <=> beta-D-Glucose (R01602, EC 5.1.3.3). Catalysed by aldose 1-epimerase: mro.
- beta-D-Glucose <=> beta-D-Glucose 6-phosphate. ATP + beta-D-Glucose <=> ADP + beta-D-Glucose 6-phosphate (R01600, EC 2.7.1.2). Catalysed by glucokinase: glk.
- CTP <=> CMP. CTP + H2O <=> CMP + Diphosphate (R00515, EC 3.6.1.9, 3.6.1.-). Catalysed by nucleoside triphosphate diphosphatase: mazG; nucleoside triphosphate pyrophosphatase: yceF (ANTHELSMS3_01032), yhdE (ANTHELSMS3_04375).
- CMP <=> Cytidine. CMP + H2O <=> Cytidine + Orthophosphate (R00511, EC 3.1.3.5). Catalysed by 5'/3'-nucleotidase: surE; 5'-nucleotidase / UDP-sugar diphosphatase: ANTHELSMS3_00419.
- Cytidine <=> Uridine. Cytidine + H2O <=> Uridine + Ammonia (R01878, EC 3.5.4.5). Catalysed by cytidine deaminase: cdd (ANTHELSMS3_00372).
- Uracil <=> Cytosine. Cytosine + H2O <=> Uracil + Ammonia (R00974, EC 3.5.4.1). Catalysed by cytosine/creatinine deaminase: codA (ANTHELSMS3_03660).
- Uracil <=> Pseudouridine 5'-phosphate. Uracil + D-Ribose 5-phosphate <=> Pseudouridine 5'-phosphate + H2O (R01055, EC 4.2.1.70). Catalysed by pseudouridylate synthase: psuG (ANTHELSMS3_03412).
- CDP <=> CMP. ATP + CMP <=> ADP + CDP (R00512, EC 2.7.4.25). Catalysed by CMP/dCMP kinase: cmk (ANTHELSMS3_01887).
- dCTP <=> dUTP. dCTP + H2O <=> dUTP + Ammonia (R02325, EC 3.5.4.13). Catalysed by dCTP deaminase: ANTHELSMS3_03583.
- dUDP <=> dUMP. ATP + dUMP <=> ADP + dUDP (R02098, EC 2.7.4.9). Catalysed by dTMP kinase: tmk.
- (S)-5-Amino-3-oxohexanoic acid <=> L-3-Aminobutyryl-CoA. (S)-5-Amino-3-oxohexanoic acid + Acetyl-CoA <=> L-3-Aminobutyryl-CoA + Acetoacetate (R10564, EC 2.3.1.247). Catalysed by 3-keto-5-aminohexanoate cleavage enzyme: ANTHELSMS3_00711.
- D-Lysine <=> 6-Amino-2-oxohexanoate. D-Lysine + 2-Oxo acid <=> 6-Amino-2-oxohexanoate + D-Amino acid (R02851, EC 2.6.1.21). Catalysed by D-alanine transaminase: dat.
- L-Serine <=> Dehydroalanine. L-Serine <=> Dehydroalanine + H2O (R00590, EC 4.3.1.17). Catalysed by L-serine dehydratase: tdcG.
- L-Serine <=> 5,10-Methylenetetrahydromethanopterin. L-Serine + 5,6,7,8-Tetrahydromethanopterin <=> 5,10-Methylenetetrahydromethanopterin + Glycine + H2O (R09099, EC 2.1.2.1). Catalysed by glycine hydroxymethyltransferase: glyA.
- N-Acetyl-D-glucosamine <=> N-Acetyl-alpha-D-glucosamine 1-phosphate. N-Acetyl-D-glucosamine + ATP <=> N-Acetyl-alpha-D-glucosamine 1-phosphate + ADP (R08968, EC 2.7.1.162, 2.7.1.-). Catalysed by N-acetylmuramate 1-kinase: ANTHELSMS3_00975.
- Chitobiose <=> N-Acetyl-D-glucosamine. Chitobiose + H2O <=> 2 N-Acetyl-D-glucosamine (R00022, EC 3.2.1.52). Catalysed by beta-N-acetylhexosaminidase: nagZ (ANTHELSMS3_03587).
- Uroporphyrinogen I <=> Coproporphyrinogen I. Uroporphyrinogen I <=> Coproporphyrinogen I + 4 CO2 (R04972, EC 4.1.1.37). Catalysed by uroporphyrinogen decarboxylase: hemE.
- Heme <=> Heme O. Heme + H2O + trans,trans-Farnesyl diphosphate <=> Heme O + Diphosphate (R07411, EC 2.5.1.141). Catalysed by heme o synthase: ANTHELSMS3_04417.
- Heme O <=> Heme A. Heme O + H2O + 2 Acceptor <=> Heme A + 2 Reduced acceptor (R07412, EC 1.17.99.9). Catalysed by heme a synthase: ctaA (ANTHELSMS3_03181).
- Hydroxyproline <=> L-1-Pyrroline-3-hydroxy-5-carboxylate. Hydroxyproline + NAD+ <=> L-1-Pyrroline-3-hydroxy-5-carboxylate + NADH + H+ (R03291, EC 1.5.1.2). Catalysed by pyrroline-5-carboxylate reductase: proC.
- Hydroxyproline <=> L-1-Pyrroline-3-hydroxy-5-carboxylate. Hydroxyproline + NADP+ <=> L-1-Pyrroline-3-hydroxy-5-carboxylate + NADPH + H+ (R03293, EC 1.5.1.2). Catalysed by pyrroline-5-carboxylate reductase: proC.
- alpha-D-Ribose 1-phosphate <=> D-Ribose 5-phosphate (R01057, EC 5.4.2.2, 5.4.2.7). Catalysed by phosphoglucomutase: pgm; phosphopentomutase: deoB (ANTHELSMS3_00370).
- UMP <=> UTP. UTP + H2O <=> UMP + Diphosphate (R00662, EC 3.6.1.9, 3.6.1.-). Catalysed by nucleoside triphosphate diphosphatase: mazG; nucleoside triphosphate pyrophosphatase: yceF, yhdE.
- UMP <=> Uridine. UMP + H2O <=> Uridine + Orthophosphate (R00963, EC 3.1.3.5). Catalysed by 5'/3'-nucleotidase: surE; 5'-nucleotidase / UDP-sugar diphosphatase: ANTHELSMS3_00419.
- UMP <=> Uracil. UMP + Diphosphate <=> Uracil + 5-Phospho-alpha-D-ribose 1-diphosphate (R00966, EC 2.4.2.9). Catalysed by uracil phosphoribosyltransferase: upp (ANTHELSMS3_00368).
- Thiamin diphosphate <=> Thiamin monophosphate. Thiamin diphosphate + H2O <=> Thiamin monophosphate + Orthophosphate (R00615, EC 3.6.1.-). Catalysed by ribosome biogenesis GTPase / thiamine phosphate phosphatase: rsgA.
- Thiamin diphosphate <=> Thiamin triphosphate. Thiamin diphosphate + ADP <=> Thiamin triphosphate + AMP (R11319, EC 2.7.4.3). Catalysed by adenylate kinase: ANTHELSMS3_00633, ANTHELSMS3_02521.
- Inositol 1-phosphate <=> myo-Inositol. Inositol 1-phosphate + H2O <=> myo-Inositol + Orthophosphate (R01185, EC 3.1.3.25). Catalysed by myo-inositol-1(or 4)-monophosphatase: ANTHELSMS3_00536, ANTHELSMS3_01860, ANTHELSMS3_02011, ANTHELSMS3_04959.
- myo-Inositol <=> 2,4,6/3,5-Pentahydroxycyclohexanone. myo-Inositol + NAD+ <=> 2,4,6/3,5-Pentahydroxycyclohexanone + NADH + H+ (R01183, EC 1.1.1.18). Catalysed by myo-inositol 2-dehydrogenase / D-chiro-inositol 1-dehydrogenase: idhA (ANTHELSMS3_02507), iolG (ANTHELSMS3_04469), ANTHELSMS3_04658.
- 2,4,6/3,5-Pentahydroxycyclohexanone <=> 3D-3,5/4-Trihydroxycyclohexane-1,2-dione. 2,4,6/3,5-Pentahydroxycyclohexanone <=> 3D-3,5/4-Trihydroxycyclohexane-1,2-dione + H2O (R02782, EC 4.2.1.44). Catalysed by inosose dehydratase: ANTHELSMS3_00338.
- 3D-3,5/4-Trihydroxycyclohexane-1,2-dione <=> 5-Deoxy-D-glucuronate. 3D-3,5/4-Trihydroxycyclohexane-1,2-dione + H2O <=> 5-Deoxy-D-glucuronate (R08603, EC 3.7.1.22). Catalysed by 3D-(3,5/4)-trihydroxycyclohexane-1,2-dione acylhydrolase (decyclizing): iolD (ANTHELSMS3_00337).
- 5-Deoxy-D-glucuronate <=> 2-Deoxy-5-keto-D-gluconic acid (R08503, EC 5.3.1.30). Catalysed by 5-deoxy-glucuronate isomerase: iolB (ANTHELSMS3_00341).
- Menaquinone <=> Menaquinol. Menaquinone + H+ + NADH <=> Menaquinol + NAD+ (R02964, EC 1.6.5.2). Catalysed by NAD(P)H dehydrogenase (quinone): pnpB (ANTHELSMS3_02467); NAD(P)H dehydrogenase (quinone): qorB (ANTHELSMS3_03828).
- 4-Hydroxybenzoate <=> 3,4-Dihydroxybenzoate. 4-Hydroxybenzoate + Oxygen + NADPH + H+ <=> 3,4-Dihydroxybenzoate + NADP+ + H2O (R01298, EC 1.14.13.2). Catalysed by p-hydroxybenzoate 3-monooxygenase: pobA (ANTHELSMS3_00715).
- 2-Polyprenyl-6-methoxyphenol <=> 2-Polyprenyl-6-methoxy-1,4-benzoquinone. 2-Polyprenyl-6-methoxyphenol + Oxygen <=> 2-Polyprenyl-6-methoxy-1,4-benzoquinone + H2O (R08773, EC 1.14.13.-). Catalysed by 2-octaprenyl-6-methoxyphenol hydroxylase: ubiH, ubiI.
- 2-Polyprenyl-6-methoxy-1,4-benzoquinone <=> 2-Polyprenyl-3-methyl-6-methoxy-1,4-benzoquinone. 2-Polyprenyl-6-methoxy-1,4-benzoquinone + S-Adenosyl-L-methionine <=> 2-Polyprenyl-3-methyl-6-methoxy-1,4-benzoquinone + S-Adenosyl-L-homocysteine (R08774). Catalysed by demethylmenaquinone methyltransferase / 2-methoxy-6-polyprenyl-1,4-benzoquinol methylase: ANTHELSMS3_01078.
- meso-2,6-Diaminoheptanedioate <=> UDP-N-acetylmuramoyl-L-alanyl-gamma-D-glutamyl-meso-2,6-diaminopimelate. ATP + UDP-N-acetylmuramoyl-L-alanyl-D-glutamate + meso-2,6-Diaminoheptanedioate <=> ADP + Orthophosphate + UDP-N-acetylmuramoyl-L-alanyl-gamma-D-glutamyl-meso-2,6-diaminopimelate (R02788, EC 6.3.2.13). Catalysed by UDP-N-acetylmuramoyl-L-alanyl-D-glutamate--2,6-diaminopimelate ligase: ANTHELSMS3_04275.
- UDP-N-acetylmuramoyl-L-alanyl-gamma-D-glutamyl-meso-2,6-diaminopimelate <=> UDP-N-acetylmuramoyl-L-alanyl-D-glutamyl-6-carboxy-L-lysyl-D-alanyl-D-alanine. ATP + UDP-N-acetylmuramoyl-L-alanyl-gamma-D-glutamyl-meso-2,6-diaminopimelate + D-Alanyl-D-alanine <=> ADP + Orthophosphate + UDP-N-acetylmuramoyl-L-alanyl-D-glutamyl-6-carboxy-L-lysyl-D-alanyl-D-alanine (R04617, EC 6.3.2.10). Catalysed by UDP-N-acetylmuramoyl-tripeptide--D-alanyl-D-alanine ligase: murF (ANTHELSMS3_04274).
- UDP-N-acetylmuramoyl-L-alanyl-D-glutamyl-6-carboxy-L-lysyl-D-alanyl-D-alanine <=> Undecaprenyl-diphospho-N-acetylmuramoyl-L-alanyl-D-glutamyl-meso-2,6-diaminopimeloyl-D-alanyl-D-alanine. UDP-N-acetylmuramoyl-L-alanyl-D-glutamyl-6-carboxy-L-lysyl-D-alanyl-D-alanine + di-trans,poly-cis-Undecaprenyl phosphate <=> UMP + Undecaprenyl-diphospho-N-acetylmuramoyl-L-alanyl-D-glutamyl-meso-2,6-diaminopimeloyl-D-alanyl-D-alanine (R05630, EC 2.7.8.13). Catalysed by phospho-N-acetylmuramoyl-pentapeptide-transferase: mraY (ANTHELSMS3_04273).
- Undecaprenyl-diphospho-N-acetylmuramoyl-L-alanyl-D-glutamyl-meso-2,6-diaminopimeloyl-D-alanyl-D-alanine <=> Undecaprenyl-diphospho-N-acetylmuramoyl-(N-acetylglucosamine)-L-alanyl-D-glutamyl-meso-2,6-diaminopimeloyl-D-alanyl-D-alanine. Undecaprenyl-diphospho-N-acetylmuramoyl-L-alanyl-D-glutamyl-meso-2,6-diaminopimeloyl-D-alanyl-D-alanine + UDP-N-acetyl-alpha-D-glucosamine <=> Undecaprenyl-diphospho-N-acetylmuramoyl-(N-acetylglucosamine)-L-alanyl-D-glutamyl-meso-2,6-diaminopimeloyl-D-alanyl-D-alanine + UDP (R05032, EC 2.4.1.227). Catalysed by UDP-N-acetylglucosamine--N-acetylmuramyl-(pentapeptide) pyrophosphoryl-undecaprenol N-acetylglucosamine transferase: murG (ANTHELSMS3_04269).
- UDP-glucose <=> D-Glucose 1-phosphate. UDP-glucose + H2O <=> UMP + D-Glucose 1-phosphate (R00287, EC 3.6.1.9). Catalysed by nucleoside triphosphate diphosphatase: mazG.
- Sucrose <=> D-Glucose + D-Fructose. Sucrose + H2O <=> D-Fructose + D-Glucose (R00801, EC 3.2.1.20). Catalysed by alpha-glucosidase: malL (ANTHELSMS3_02883).
- Sucrose <=> D-Glucose 1-phosphate. Sucrose + Orthophosphate <=> D-Fructose + D-Glucose 1-phosphate (R00803, EC 2.4.1.7). Catalysed by sucrose phosphorylase: gtfA (ANTHELSMS3_00036).
- Cellobiose <=> D-Glucose. Cellobiose + H2O <=> 2 D-Glucose (R00306, EC 3.2.1.21). Catalysed by beta-glucosidase: bglA.
- Cellodextrin <=> Cellobiose. Cellodextrin + (n-2) H2O <=> (n-2) D-Glucose + Cellobiose (R02887, EC 3.2.1.21). Catalysed by beta-glucosidase: bglA.
- beta-D-Glucoside <=> D-Glucose. beta-D-Glucoside + H2O <=> D-Glucose + ROH (R03527, EC 3.2.1.21). Catalysed by beta-glucosidase: bglA.
- D-Glucuronolactone <=> D-Glucarate. D-Glucuronolactone + NAD+ + 2 H2O <=> D-Glucarate + NADH + H+ (R02957, EC 1.2.1.3). Catalysed by aldehyde dehydrogenase (NAD+): ANTHELSMS3_00180, ANTHELSMS3_02054, ANTHELSMS3_04585.
- D-Glucarate <=> 5-Dehydro-4-deoxy-D-glucarate. D-Glucarate <=> 5-Dehydro-4-deoxy-D-glucarate + H2O (R02752, EC 4.2.1.40). Catalysed by glucarate dehydratase: gudD (ANTHELSMS3_01908).
- 5-Dehydro-4-deoxy-D-glucarate <=> 2,5-Dioxopentanoate. 5-Dehydro-4-deoxy-D-glucarate <=> 2,5-Dioxopentanoate + H2O + CO2 (R02279, EC 4.2.1.41). Catalysed by 5-dehydro-4-deoxyglucarate dehydratase: ANTHELSMS3_04497.
- D-Glucarate <=> 2-Dehydro-3-deoxy-D-glucarate. D-Glucarate <=> 2-Dehydro-3-deoxy-D-glucarate + H2O (R08056, EC 4.2.1.40). Catalysed by glucarate dehydratase: gudD.
- 2-Dehydro-3-deoxy-L-arabinonate <=> 2,5-Dioxopentanoate. 2-Dehydro-3-deoxy-L-arabinonate <=> 2,5-Dioxopentanoate + H2O (R02278, EC 4.2.1.43). Catalysed by 2-keto-3-deoxy-L-arabinonate dehydratase: ANTHELSMS3_03458.
- L-Arabinonate <=> 2-Dehydro-3-deoxy-L-arabinonate. L-Arabinonate <=> 2-Dehydro-3-deoxy-L-arabinonate + H2O (R02522, EC 4.2.1.25). Catalysed by L-arabonate dehydrase: ANTHELSMS3_03456.
- O-Succinyl-L-homoserine <=> 2-Oxobutanoate. O-Succinyl-L-homoserine + H2O <=> 2-Oxobutanoate + Succinate + Ammonia (R00999, EC 2.5.1.48). Catalysed by cystathionine gamma-synthase: metB.
- O-Succinyl-L-homoserine <=> L-Homocysteine. O-Succinyl-L-homoserine + Hydrogen sulfide <=> L-Homocysteine + Succinate (R01288, EC 2.5.1.48, 2.5.1.-). Catalysed by cystathionine gamma-synthase: metB; O-succinylhomoserine sulfhydrylase: metZ (ANTHELSMS3_04195).
- Indole-3-acetaldehyde <=> Indole-3-acetate. Indole-3-acetaldehyde + NAD+ + H2O <=> Indole-3-acetate + NADH + H+ (R02678, EC 1.2.1.3). Catalysed by aldehyde dehydrogenase (NAD+): ANTHELSMS3_00180, ANTHELSMS3_02054, ANTHELSMS3_04585.
- (Indol-3-yl)acetamide <=> Indole-3-acetate. (Indol-3-yl)acetamide + H2O <=> Indole-3-acetate + Ammonia (R03096, EC 3.5.1.4). Catalysed by amidase: ANTHELSMS3_00409, ANTHELSMS3_01542, ANTHELSMS3_04650.
- (Indol-3-yl)acetamide <=> 3-Indoleacetonitrile. (Indol-3-yl)acetamide <=> 3-Indoleacetonitrile + H2O (R04020, EC 4.2.1.84). Catalysed by nitrile hydratase subunit alpha: ANTHELSMS3_04293; nitrile hydratase subunit beta: nthB (ANTHELSMS3_04292).
- Benzoyl-CoA <=> Benzoate. ATP + Benzoate + CoA <=> AMP + Diphosphate + Benzoyl-CoA (R01422, EC 6.2.1.25). Catalysed by 4-hydroxybenzoate-CoA ligase: prpE (ANTHELSMS3_04347).
- 4-Hydroxybenzoyl-CoA <=> 4-Hydroxybenzoate. ATP + 4-Hydroxybenzoate + CoA <=> AMP + Diphosphate + 4-Hydroxybenzoyl-CoA (R01300, EC 6.2.1.27). Catalysed by 4-hydroxybenzoate-CoA ligase: prpE.
- 4-Hydroxybenzoyl-CoA <=> 4-Hydroxybenzoate. 4-Hydroxybenzoyl-CoA + H2O <=> 4-Hydroxybenzoate + CoA (R01301, EC 3.1.2.23). Catalysed by 4-hydroxybenzoyl-CoA thioesterase: ANTHELSMS3_04340.
- Phenylacetyl-CoA <=> Phenylacetic acid. Phenylacetyl-CoA + H2O <=> Phenylacetic acid + CoA (R09840, EC 3.1.2.-). Catalysed by acyl-CoA thioesterase: paaI (ANTHELSMS3_01438).
- 3-Oxoadipate <=> 2-Maleylacetate. 3-Oxoadipate + NAD+ <=> 2-Maleylacetate + NADH + H+ (R02988, EC 1.3.1.32). Catalysed by maleylacetate reductase: tfdF.
- 3-Oxoadipate <=> 2-Maleylacetate. 3-Oxoadipate + NADP+ <=> 2-Maleylacetate + NADPH + H+ (R02989, EC 1.3.1.32). Catalysed by maleylacetate reductase: tfdF.
- L-Formylkynurenine <=> Formylanthranilate. L-Formylkynurenine + H2O <=> Formylanthranilate + L-Alanine (R03936, EC 3.7.1.3). Catalysed by kynureninase: kynU.
- Formylanthranilate <=> Anthranilate. Formylanthranilate + H2O <=> Formate + Anthranilate (R00988, EC 3.5.1.9). Catalysed by arylformamidase: ANTHELSMS3_00842.
- Anthranilate <=> L-Kynurenine. L-Kynurenine + H2O <=> Anthranilate + L-Alanine (R00987, EC 3.7.1.3). Catalysed by kynureninase: kynU.
- 3-Hydroxyanthranilate <=> Cinnavalininate. 2 3-Hydroxyanthranilate + 4 Oxygen <=> Cinnavalininate + 2 Superoxide + 2 Hydrogen peroxide + 2 H+ (R02670, EC 1.11.1.21). Catalysed by catalase-peroxidase: ANTHELSMS3_02427, ANTHELSMS3_04140.
- Nicotinate D-ribonucleotide <=> Nicotinate. Nicotinate D-ribonucleotide + Diphosphate + ADP + Orthophosphate <=> Nicotinate + 5-Phospho-alpha-D-ribose 1-diphosphate + ATP + H2O + H+ (R01724, EC 6.3.4.21). Catalysed by nicotinate phosphoribosyltransferase: pncB (ANTHELSMS3_01138).
- Nicotinate <=> Nicotinamide. Nicotinamide + H2O <=> Nicotinate + Ammonia (R01268, EC 3.5.1.19). Catalysed by nicotinamidase/pyrazinamidase: ANTHELSMS3_01137.
- Nicotinate D-ribonucleotide <=> Deamino-NAD+. Deamino-NAD+ + H2O <=> AMP + Nicotinate D-ribonucleotide (R03004, EC 3.6.1.22, 3.6.1.9). Catalysed by NAD+ diphosphatase: nudC (ANTHELSMS3_00345); nucleoside triphosphate diphosphatase: mazG.
